One subsystem of Lactobacillus sp. UMNPBX14 (Tjmoutinho/Lactobacillus), a genome-scale metabolic model of Lactobacillus sp. UMNPBX14: 10 reactions and 6 genes.
The model file names no subsystems; reactions are grouped by the subsystem or pathway that their identifiers have in BiGG, VMH, KEGG or MetaCyc, so a group may be only a fragment of its pathway.

1. L-ornithine carboxy-lyase (putrescine-forming), EC 4.1.1.17
   Ornithine + H+ => CO2 + Putrescine  (cytosol)
   Genes: 2042033_._3_._peg_._931 or 2042033_._3_._peg_._293

2. L-glutamate 5-semialdehyde dehydratase (spontaneous)
   L-Glutamate5-semialdehyde => H2O + H+ + 1-Pyrroline-5-carboxylate  (cytosol)

3. L-Proline:NADP+ 5-oxidoreductase, EC 1.5.1.2
   NADP + L-Proline <=> NADPH + 2 H+ + 1-Pyrroline-5-carboxylate  (cytosol)
   Genes: 2042033_._3_._peg_._1244

4. L-Proline:NAD+ 5-oxidoreductase, EC 1.5.1.2
   NAD + L-Proline <=> NADH + 2 H+ + 1-Pyrroline-5-carboxylate  (cytosol)
   Genes: 2042033_._3_._peg_._1244

5. gamma-glutamyl-gamma aminobutyric acid dehydrogenase, EC 1.2.1.-
   H2O + NADP + gamma-glutamyl-gamma-butyraldehyde => NADPH + 2 H+ + gamma-Glutamyl-GABA  (cytosol)
   Genes: 2042033_._3_._peg_._287

6. L-Arginine iminohydrolase, EC 3.5.3.6
   H2O + L-Arginine => NH3 + Citrulline  (cytosol)
   Genes: 2042033_._3_._peg_._513 or 2042033_._3_._peg_._513

7. 4-aminobutanal:NAD+ 1-oxidoreductase, EC 1.2.1.-, 1.2.1.19, 1.2.1.3
   H2O + NAD + 4-Aminobutanal => NADH + 2 H+ + GABA  (cytosol)
   Genes: 2042033_._3_._peg_._287

8. rxn05126, EC 1.2.1.-
   H2O + NAD + gamma-glutamyl-gamma-butyraldehyde => NADH + 2 H+ + gamma-Glutamyl-GABA  (cytosol)
   Genes: 2042033_._3_._peg_._287

9. N2-succinyl-L-arginine iminohydrolase (decarboxylating), EC 2.6.1.69, 3.5.3.23
   2 H2O + 2 H+ + N2-Succinyl-L-arginine => CO2 + 2 NH3 + N2-Succinyl-L-ornithine  (cytosol)
   Genes: 2042033_._3_._peg_._513

10. Carbamoyl-phosphate:L-ornithine carbamoyltransferase, EC 2.1.3.3
   Ornithine + Carbamoylphosphate => Phosphate + H+ + Citrulline  (cytosol)
   Genes: 2042033_._3_._peg_._511

Genes: 2042033_._3_._peg_._931, 2042033_._3_._peg_._293, 2042033_._3_._peg_._287, 2042033_._3_._peg_._513, 2042033_._3_._peg_._1244, 2042033_._3_._peg_._511

Subsystem: Arginine and proline metabolism